One subsystem of Swainston2016 - Reconstruction of human metabolic network (Recon 2.2) (WalhoutLab/eFPA), a genome-scale metabolic model of an organism or community that the file does not name: 252 reactions and 73 genes (part 1 of 2).

- H2O + leukotriene C4(2-) ⇌ glycine + leukotriene F4 in the cytoplasm. Leukotriene C4 carboxypeptidase (EC 2.3.2.2), no gene assigned. NOTES: Converts leukotriene C4 (LTC4) to leukotriene F4 (LTF4). NJ
- H2O + leukotriene D4 ⇌ glycine + leukotriene E4(1-) in the cytoplasm. Leukotriene D4 dipeptidase (EC 2.3.2.2), no gene assigned. NOTES: Converts leukotriene D4 (LTD4) to leukotriene E4 (LTE4). unknown compartmentalization, cytosolic by default NJ
- L-glutamate(1-) + leukotriene E4(1-) ⇌ H2O + leukotriene F4 in the cytoplasm. Gamma-glutamyltransferase (EC 2.3.2.2), no gene assigned. NOTES: Converts leukotriene E4 (LTE4) to leukotriene D4 (LTE4). NJ
- acetyl-CoA(4-) + leukotriene E4(1-) ⇌ N-acetyl-leukotriene E4 + coenzyme A(4-) + H+ in the cytoplasm. RE2360, no gene assigned.
- 6,7-dihydro-5-oxo-leukotriene B4 + ATP(4-) + coenzyme A(4-) ⇌ 5-oxo-12(R)-hydroxy-eicosa-8E,10E,14Z-trienoyl-CoA + AMP(2-) + diphosphate(3-) in the cytoplasm. RE3335 (EC 6.2.1.3), encoded by HGNC:16496.
- 6,7-dihydro-5-oxo-12-epi-leukotriene B + ATP(4-) + coenzyme A(4-) ⇌ 5-oxo-12(S)-hydroxy-eicosa-8E,10E,14Z-trienoyl-CoA + AMP(2-) + diphosphate(3-) in the cytoplasm. RE3345 (EC 6.2.1.3), encoded by HGNC:16496. NOTES: IT - fixed proton
- CE4987 c + ATP(4-) + coenzyme A(4-) ⇌ 10,11-dihydro-LTB4-CoA + AMP(2-) + diphosphate(3-) in the cytoplasm. RE3446 (EC 6.2.1.3), encoded by HGNC:16496.
- 20-hydroxy-20-oxoleukotriene B4(2-) + ATP(4-) + coenzyme A(4-) ⇌ 20-CoA-20-oxo-leukotriene B4 + AMP(2-) + diphosphate(3-) in the cytoplasm. RE3562 (EC 6.2.1.3), encoded by HGNC:16496.
- 3-oxo-10(R)-hydroxy-octadeca-6E,8E,12Z-trienoyl-CoA + H2O ⇌ 3-oxo-10(R)-hydroxy-octadeca-6E,8E,12Z-trienoate + coenzyme A(4-) + H+ in the cytoplasm. RE3339 (EC 3.1.2.2), encoded by HGNC:33128 or HGNC:33159 or HGNC:932.
- 3-oxo-10(S)-hydroxy-octadeca-6E,8E,12Z-trienoyl-CoA + H2O ⇌ 3-oxo-10(S)-hydroxy-octadeca-6E,8E,12Z-trienoate + coenzyme A(4-) + H+ in the cytoplasm. RE3343 (EC 3.1.2.2), encoded by HGNC:33128 or HGNC:33159 or HGNC:932. NOTES: IT - fixed proton
- 3(S),10(R)-OH-octadeca-6-trans-4,12-cis-trienoyl-CoA + H2O ⇌ 3(S),10(R)-OH-octadeca-6-trans-4,12-cis-trienoate + coenzyme A(4-) + H+ in the cytoplasm. RE3444 (EC 3.1.2.2), encoded by HGNC:33128 or HGNC:33159 or HGNC:932.
- 18-CoA-18-oxo-dinorleukotriene B4 + H2O ⇌ omega-carboxy-trinor-leukotriene B4 + coenzyme A(4-) + H+ in the cytoplasm. RE3560 (EC 3.1.2.2), encoded by HGNC:33128 or HGNC:33159 or HGNC:932.
- glutathionate(1-) + leukotriene A4(1-) → leukotriene C4(2-) in the endoplasmic reticulum. Leukotriene C4 synthase (EC 4.4.1.20), encoded by HGNC:6719 or HGNC:7063 or HGNC:7064. NOTES: previous EC 2.5.1.37 EC: 4.4.1.20 NJ
- H2O + leukotriene C4(2-) ⇌ L-glutamate(1-) + leukotriene D4 in the endoplasmic reticulum. Gamma-glutamyltransferase 5 (EC 2.3.2.2), encoded by HGNC:4260. NOTES: Cleaves the gamma-glutamyl peptide bond of glutathione conjugates, but maybe not glutathione itself. Converts leukotriene C4 (LTC4) to leukotriene D4 (LTD4). NJ
- anandamide + H2O ⇌ arachidonate + ethanolaminium(1+) in the cytoplasm. RE1978, no gene assigned.
- arachidonate + dioxygen → 12(S)-HPETE(1-) in the cytoplasm. Arachidonate 12-lipoxygenase (EC 1.13.11.31), encoded by HGNC:429.
- arachidonate + dioxygen → 12(R)-HPETE in the cytoplasm. Arachidonate 12-lipoxygenase R (EC 1.13.11.31), encoded by HGNC:430.
- arachidonate + dioxygen → 15(S)-HPETE(1-) in the cytoplasm. Arachidonate 15-lipoxygenase (EC 1.13.11.33), encoded by HGNC:433 or HGNC:434. NOTES: Converts arachidonic acid to 15S-hydroperoxyeicosatetraenoic acid. Also acts on C-12 of arachidonate as well as on linoleic acid. NJ
- arachidonate + dioxygen → 5(S)-HPETE(1-) in the cytoplasm. Arachidonate 5-lipoxygenase (EC 1.13.11.34), encoded by HGNC:435. NOTES: cofactors + usage still not clear see version ALOX5b for ATP concomittant hydrolysis - literature notes in vitro requirement for Ca and ATP for activity in addition to Fe
- 5(S)-HPETE(1-) → H2O + leukotriene A4(1-) in the cytoplasm. Arachidonate 5-lipoxygenase (EC 1.13.11.34), encoded by HGNC:435. PMID 2829172. NOTES: cofactors + usage still not clear unknown mechanism - biochemistry supported by  PMID: 2829172, 11160764
- H2O + leukotriene A4(1-) → leukotriene B4(1-) in the cytoplasm. Leukotriene A-4 hydrolase (EC 3.3.2.6), encoded by HGNC:6710.
- leukotriene B4(1-) + NAD(1-) ⇌ 12-dehydro-leukotriene B4 + H+ + NADH(2-) in the cytoplasm. RE3010 (EC 1.1.1.184), encoded by HGNC:1548 or HGNC:1549.
- 12-dehydro-leukotriene B4 + glutathionate(1-) ⇌ 12-oxo-c-LTB3 in the cytoplasm. RE1818 (EC 2.5.1.18), no gene assigned.
- 12-oxo-c-LTB3 + H+ + NADPH(4-) ⇌ 10,11-dihydro-12R-hydroxy-leukotriene C4 + NADP(3-) in the cytoplasm. RE1819 (EC 1.1.1.184), encoded by HGNC:1548 or HGNC:1549.
- NADP(3-) + prostaglandin F2alpha(1-) ⇌ H+ + NADPH(4-) + prostaglandin H2(1-) in the cytoplasm. RE2799 (EC 1.1.1.188), no gene assigned.
- H+ + NADPH(4-) + 15-dehydro-prostaglandin E1(1-) → NADP(3-) + prostaglandin E1(1-) in the cytoplasm. Carbonyl reductase [NADPH] 1 (EC 1.1.1.197), encoded by HGNC:1548. NOTES: multiple EC EC 1.1.1.189 EC 1.1.1.197 NJ
- 6-trans-leukotriene B4 + NADP(3-) ⇌ 5-oxo-6-trans-leukotriene B4 + H+ + NADPH(4-) in the cytoplasm. RE3307 (EC 1.1.1.184), encoded by HGNC:1548 or HGNC:1549.
- H+ + NADPH(4-) + prostaglandin E2(1-) → NADP(3-) + prostaglandin F2alpha(1-) in the cytoplasm. Carbonyl reductase [NADPH] 1 (EC 1.1.1.197), encoded by HGNC:1548. NOTES: multiple EC EC 1.1.1.189 EC 1.1.1.197 NJ
- 5-oxo-6E-12-epi-leukotriene B4 + H+ + NADPH(4-) ⇌ 6,7-dihydro-5-oxo-12-epi-leukotriene B + NADP(3-) in the cytoplasm. RE3308 (EC 1.14.14.1), no gene assigned.
- CE5352 c + NADP(3-) ⇌ 6,7-dihydro-5-oxo-leukotriene B4 + H+ + NADPH(4-) in the cytoplasm. RE3310 (EC 1.14.14.1), no gene assigned.
- arachidonate + H+ + NADPH(4-) + 2 dioxygen → H2O + NADP(3-) + prostaglandin H2(1-) in the cytoplasm. Prostaglandin G/H synthase (EC 1.14.99.1), encoded by HGNC:9604 or HGNC:9605.
- 10,11-dihydro-12-oxo-LTB4 + H+ + NADPH(4-) ⇌ CE4987 c + NADP(3-) in the cytoplasm. RE3432 (EC 1.1.1.184), encoded by HGNC:1548 or HGNC:1549.
- CE4987 c ⇌ 10,11-dihydro-12-epi-leukotriene B4 in the cytoplasm. RE3431, no gene assigned.
- 10,11-dihydro-12-epi-leukotriene B4 + H+ + NADPH(4-) + dioxygen → 20-OH-10,11-dihydro-leukotriene B4 + H2O + NADP(3-) in the cytoplasm. RE3434 (EC 1.14.13.30), no gene assigned.
- 20-OH-10,11-dihydro-leukotriene B4 + H+ + NADPH(4-) + dioxygen → 10,11-dihydro-20-dihydroxy-LTB4 + H2O + NADP(3-) in the cytoplasm. RE3436 (EC 1.14.13.30), no gene assigned.
- 10,11-dihydro-20-dihydroxy-LTB4 + H+ + NADPH(4-) + dioxygen → 10,11-dihydro-20-trihydroxy-leukotriene B4 + H2O + NADP(3-) in the cytoplasm. RE3435 (EC 1.14.13.30), no gene assigned.
- 10,11-dihydro-20-trihydroxy-leukotriene B4 ⇌ 20-COOH-10,11-dihydro-LTB4 + H2O + H+ in the cytoplasm. RE3437, no gene assigned.
- 20-hydroxy-20-oxoleukotriene B4(2-) + H+ + NADPH(4-) ⇌ 20-COOH-10,11-dihydro-LTB4 + NADP(3-) in the cytoplasm. RE3597 (EC 1.1.1.184), encoded by HGNC:1548 or HGNC:1549.
- 5-HEPE + NADP(3-) ⇌ 5-oxo-EPE + H+ + NADPH(4-) in the cytoplasm. RE3502 (EC 1.1.1.184), encoded by HGNC:1548 or HGNC:1549.
- 20-hydroxy-leukotriene B4(1-) + H+ + NADPH(4-) + dioxygen → 20-dihydroxyleukotriene B4 + H2O + NADP(3-) in the cytoplasm. RE3014 (EC 1.14.13.30), no gene assigned.
- 20-dihydroxyleukotriene B4 + H+ + NADPH(4-) + dioxygen → 20-trihydroxy-leukotriene-B4 + H2O + NADP(3-) in the cytoplasm. RE3015 (EC 1.14.13.30), no gene assigned.
- S-(9-deoxy-delta9,12-PGD2)-glutathione + H+ + NADPH(4-) ⇌ S-(11-OH-9-deoxy-delta9,12-PGD2)-glutathione + NADP(3-) in the cytoplasm. RE3536 (EC 1.1.1.188), no gene assigned.
- S-(9-deoxy-delta12-PGD2)-glutathione + H+ + NADPH(4-) ⇌ S-(11-hydroxy-9-deoxy-delta12-PGD2)-glutathione + NADP(3-) in the cytoplasm. RE3537 (EC 1.1.1.188), no gene assigned.
- 12-oxo-20-carboxy-leukotriene B4 + H+ + NADPH(4-) ⇌ 12-oxo-10,11-dihydro-20-COOH-LTB4 + NADP(3-) in the cytoplasm. RE3596 (EC 1.1.1.184), encoded by HGNC:1548 or HGNC:1549.
- 12-dehydro-leukotriene B4 + H+ + NADPH(4-) + dioxygen → 12-oxo-20-hydroxy-leukotriene B4 + H2O + NADP(3-) in the cytoplasm. RE3018 (EC 1.14.13.30), no gene assigned.
- 12-oxo-20-hydroxy-leukotriene B4 + H+ + NADPH(4-) + dioxygen → 12-oxo-20-dihydroxy-leukotriene B4 + H2O + NADP(3-) in the cytoplasm. RE3019 (EC 1.14.13.30), no gene assigned.
- 12-oxo-20-dihydroxy-leukotriene B4 + H+ + NADPH(4-) + dioxygen → 12-oxo-20-trihydroxy-leukotriene B4 + H2O + NADP(3-) in the cytoplasm. RE3020 (EC 1.14.13.30), no gene assigned.
- 12-oxo-20-trihydroxy-leukotriene B4 ⇌ 12-oxo-20-carboxy-leukotriene B4 + H2O + H+ in the cytoplasm. RE3022, no gene assigned.
- 12-oxo-20-dihydroxy-leukotriene B4 ⇌ 12,20-dioxo-leukotriene B4 + H2O in the cytoplasm. RE3021, no gene assigned.
- Leukotriene B5 + H+ + 2 NADPH(4-) + dioxygen → 20-hydroxy-leukotriene B4(1-) + H2O + 2 NADP(3-) in the cytoplasm. RE3506 (EC 1.14.13.30), no gene assigned.
- prostaglandin H2(1-) ⇌ prostaglandin D2(1-) in the cytoplasm. Prostaglandin-H2 D-isomerase [Precursor] (EC 5.3.99.2), encoded by HGNC:17890 or HGNC:9592. NOTES: noted on RER, but also cytoplasmic structures NJ
- prostaglandin D2(1-) ⇌ 15-deoxy-PGD2 + H2O in the cytoplasm. RE3422, no gene assigned.
- prostaglandin H2(1-) ⇌ malonaldehyde + 12S-HHTrE + H+ in the cytoplasm. RE1077 (EC 5.3.99.5), no gene assigned.
- prostaglandin E1(1-) ⇌ prostaglandin A1(1-) + H2O in the cytoplasm. RE3568, no gene assigned.
- prostaglandin A1(1-) ⇌ prostaglandin C1(1-) in the cytoplasm. RE3556 (EC 5.3.3.9), no gene assigned.
- prostaglandin C1(1-) ⇌ prostaglandin B1 in the cytoplasm. RE3565 (EC 5.3.3.9), no gene assigned.
- prostaglandin A1(1-) + glutathionate(1-) ⇌ S-(PGA1)-glutathione in the cytoplasm. RE3557 (EC 2.5.1.18), no gene assigned.
- prostaglandin H1 ⇌ prostaglandin E1(1-) in the cytoplasm. RE3587 (EC 5.3.99.3), no gene assigned.
- 12-dehydro-leukotriene B4 + H+ + NADH(2-) ⇌ 10,11-dihydro-12-oxo-LTB4 + NAD(1-) in the cytoplasm. RE3430, encoded by HGNC:1548.
- 20-oxoleukotriene B4 + H2O + NAD(1-) ⇌ 20-hydroxy-20-oxoleukotriene B4(2-) + 2 H+ + NADH(2-) in the cytoplasm. RE3012 (EC 1.2.1.3), encoded by HGNC:405 or HGNC:412.
- 3(S),12(R)-dihydroxy-5-oxo-eicosa-8E,10E,14Z-trienoyl-CoA + NAD(1-) ⇌ 3,5-dioxo-12(R)-hydroxy-eicosa-8E,10E,14Z-trienoyl-CoA + H+ + NADH(2-) in the cytoplasm. RE3338 (EC 1.1.1.35), encoded by HGNC:4800.
- 3(S),12(S)-dihydroxy-5-oxo-eicosa-8E,10E,14Z-trienoyl-CoA + NAD(1-) ⇌ 3,5-dioxo-12(S)-hydroxy-eicosa-8E,10E,14Z-trienoyl-CoA + H+ + NADH(2-) in the cytoplasm. RE3340 (EC 1.1.1.35), encoded by HGNC:4800.
- 3(S),5(S),12(R)-trihydroxy-eicosa-8-trans-6,14-cis-trienoyl-CoA + NAD(1-) ⇌ 3-oxo-5(S),12(R)-dihydroxy-eicosa-8-trans-6,14-cis-trienoyl-CoA + H+ + NADH(2-) in the cytoplasm. RE3448 (EC 1.1.1.35), encoded by HGNC:4800.
- 20-CoA-20-oxo-18R-hydroxyleucotriene B4 + NAD(1-) ⇌ 18,20-dioxo-20-CoA-leukotriene B4 + H+ + NADH(2-) in the cytoplasm. RE3564 (EC 1.1.1.35), encoded by HGNC:4800.
- 3 arachidonate + 5 H+ + 5 superoxide ⇌ 3 9-peroxy-5Z,7E,11Z,14Z-eicosatetraenoate + 4 H2O in the cytoplasm. RE3449, no gene assigned.
- 9-peroxy-5Z,7E,11Z,14Z-eicosatetraenoate + L-ascorbate + dioxygen → monodehydro-L-ascorbate(1-) + 9,11-cycloperoxy-5-hydroperoxy-6E,14Z-eicosadienoate in the cytoplasm. RE3451, no gene assigned.
- 9,11-cycloperoxy-5-hydroperoxy-6E,14Z-eicosadienoate + 2 L-ascorbate ⇌ 5,9,11-trihydroxyprosta-6E,14Z-dien-1-oate + 2 dehydroascorbide(1-) + H2O in the cytoplasm. RE3450, no gene assigned.
- 11,15-cyclo-12,14-cycloperoxy-8-hydroperoxy-5Z,9E-eicosadienoic + 2 L-ascorbate ⇌ 11,15-cyclo-8,12,14-trihydroxy-(5Z,9E)-eicosadienoic acid + 2 dehydroascorbide(1-) + H2O in the cytoplasm. RE3453, no gene assigned.
- 5,9-cyclo-6,8-cycloperoxy-12-hydroperoxy-(10E,14Z)-eicosadienoic acid + 2 L-ascorbate ⇌ 5,9-cyclo-6,8,12-trihydroxy-(10E,14Z)-eicosadienoic acid + 2 dehydroascorbide(1-) + H2O in the cytoplasm. RE3456, no gene assigned.
- 9,11-cycloperoxy-15-hydroperoxy-5Z,13E-eicosadienoate + 2 L-ascorbate + H+ ⇌ prostaglandin F2alpha + 2 dehydroascorbide(1-) + H2O in the cytoplasm. RE3459, no gene assigned.
- 15(S)-hydroperoxy-EPE + L-ascorbate ⇌ 15(S)-HEPE + dehydroascorbide(1-) + H2O in the cytoplasm. RE3490, no gene assigned.
- 5-hydroperoxy-EPA + L-ascorbate ⇌ 5-HEPE + dehydroascorbide(1-) + H2O in the cytoplasm. RE3493, no gene assigned.
- 15-hydroperoxyeicosa-8Z,11Z,13E-trienoate + L-ascorbate ⇌ 15-hydroxy-(8Z,11Z,13E)-eicosatrienoate + dehydroascorbide(1-) + H2O in the cytoplasm. RE3570, no gene assigned.
- 3 arachidonate + 5 H+ + 5 superoxide ⇌ 3 12-peroxy-5Z,8Z,10E,14Z-eicosatetraenoate + 4 H2O in the cytoplasm. RE3452, no gene assigned.
- 12-peroxy-5Z,8Z,10E,14Z-eicosatetraenoate + L-ascorbate + dioxygen → monodehydro-L-ascorbate(1-) + 11,15-cyclo-12,14-cycloperoxy-8-hydroperoxy-5Z,9E-eicosadienoic in the cytoplasm. RE3454, no gene assigned.
- 4 arachidonate + 5 dioxygen → 4 8-peroxy-5Z,9E,11Z,14Z-eicosatetraenoate + 2 H2O in the cytoplasm. RE3455, no gene assigned.
- 8-peroxy-5Z,9E,11Z,14Z-eicosatetraenoate + L-ascorbate + dioxygen → monodehydro-L-ascorbate(1-) + 5,9-cyclo-6,8-cycloperoxy-12-hydroperoxy-(10E,14Z)-eicosadienoic acid in the cytoplasm. RE3457, no gene assigned.
- 3 arachidonate + 5 H+ + 5 superoxide ⇌ 3 11-peroxy-5Z,8Z,12E,14Z-eicosatetraenoate + 4 H2O in the cytoplasm. RE3458, no gene assigned.
- 11-peroxy-5Z,8Z,12E,14Z-eicosatetraenoate + L-ascorbate + dioxygen → monodehydro-L-ascorbate(1-) + 9,11-cycloperoxy-15-hydroperoxy-5Z,13E-eicosadienoate in the cytoplasm. RE3460, no gene assigned.
- 1-lyso-2-arachidonoyl-phosphatidate + H2O ⇌ 2-arachidonoylglycerol + phosphate in the cytoplasm. RE2051 (EC 3.1.3.4), encoded by HGNC:9228 or HGNC:9229.
- 2-arachidonoylglycerol + dioxygen → 12-hydroperoxyeicosatetraenoate glyceryl ester in the cytoplasm. RE2050 (EC 1.14.99.1), no gene assigned.
- 1-lyso-2-arachidonoyl-phosphatidate + H2O ⇌ 2-arachidonoylglycerol + phosphate in the Golgi apparatus. RE2051 (EC 3.1.3.4), encoded by HGNC:9229.
- 1-lyso-2-arachidonoyl-phosphatidate + H2O ⇌ 2-arachidonoylglycerol + phosphate in the endoplasmic reticulum. RE2051 (EC 3.1.3.4), encoded by HGNC:9229.
- 2-arachidonoylglycerol + dioxygen → 12-hydroperoxyeicosatetraenoate glyceryl ester in the endoplasmic reticulum. RE2050 (EC 1.14.99.1), encoded by HGNC:9604 or HGNC:9605.
- prostaglandin D2-1-glyceryl ester + H2O ⇌ glycerol + H+ + prostaglandin E2(1-) in the cytoplasm. RE2067, no gene assigned.
- Prostaglandin PGE2 3-glyceryl ester + H2O ⇌ glycerol + H+ + prostaglandin E2(1-) in the cytoplasm. RE2068, no gene assigned.
- prostaglandin E2(1-) ⇌ prostaglandin B2 + H2O in the cytoplasm. RE2069, no gene assigned.
- prostaglandin C2 ⇌ prostaglandin B2 in the cytoplasm. RE3567 (EC 5.3.3.9), no gene assigned.
- H+ + prostaglandin E2(1-) ⇌ prostaglandin A2 + H2O in the mitochondrion. RE2078, no gene assigned.
- prostaglandin A2 + glutathionate(1-) ⇌ S-(PGA2)-glutathione + H+ in the mitochondrion. RE3554 (EC 2.5.1.18), encoded by HGNC:16906 or HGNC:4643 or HGNC:7061.
- prostaglandin J2 ⇌ 15-deoxy-prostaglandin J2 + H2O in the cytoplasm. RE2080, no gene assigned.
- delta12-Prostaglandin J2 ⇌ 15-deoxy-prostaglandin J2 + H2O in the cytoplasm. RE3423, no gene assigned.
- acetyl-CoA(4-) + leukotriene E4(1-) ⇌ N-acetyl-leukotriene E4 + coenzyme A(4-) + H+ in the nucleus. RE2360, encoded by HGNC:18704.
- leukotriene B4(1-) + NAD(1-) ⇌ 12-dehydro-leukotriene B4 + H+ + NADH(2-) in the endoplasmic reticulum. RE3010 (EC 1.1.1.184), no gene assigned.
- 12-dehydro-leukotriene B4 + glutathionate(1-) ⇌ 12-oxo-c-LTB3 in the endoplasmic reticulum. RE1818 (EC 2.5.1.18), encoded by HGNC:7061 or HGNC:7063 or HGNC:7064.
- 12-dehydro-leukotriene B4 + H+ + NADPH(4-) + dioxygen → 12-oxo-20-hydroxy-leukotriene B4 + H2O + NADP(3-) in the endoplasmic reticulum. RE3018 (EC 1.14.13.30), encoded by (HGNC:2615 and HGNC:9208) or (HGNC:2646 and HGNC:9208) or (HGNC:26820 and HGNC:9208).
- 12-oxo-20-hydroxy-leukotriene B4 + H+ + NADPH(4-) + dioxygen → 12-oxo-20-dihydroxy-leukotriene B4 + H2O + NADP(3-) in the endoplasmic reticulum. RE3019 (EC 1.14.13.30), encoded by (HGNC:2615 and HGNC:9208) or (HGNC:2646 and HGNC:9208) or (HGNC:26820 and HGNC:9208).
- 12-oxo-20-dihydroxy-leukotriene B4 + H+ + NADPH(4-) + dioxygen → 12-oxo-20-trihydroxy-leukotriene B4 + H2O + NADP(3-) in the endoplasmic reticulum. RE3020 (EC 1.14.13.30), encoded by (HGNC:2615 and HGNC:9208) or (HGNC:2646 and HGNC:9208) or (HGNC:26820 and HGNC:9208).
- 5-oxo-6E-12-epi-leukotriene B4 + H+ + NADPH(4-) ⇌ 6,7-dihydro-5-oxo-12-epi-leukotriene B + NADP(3-) in the endoplasmic reticulum. RE3308 (EC 1.14.14.1), no gene assigned.
- 6,7-dihydro-5-oxo-12-epi-leukotriene B + ATP(4-) + coenzyme A(4-) ⇌ 5-oxo-12(R)-hydroxy-eicosa-8E,10E,14Z-trienoyl-CoA + AMP(2-) + diphosphate(3-) in the endoplasmic reticulum. RE3335 (EC 6.2.1.3), encoded by HGNC:10996 or HGNC:16496 or HGNC:16526 or HGNC:3569 or HGNC:3570 or HGNC:3571. NOTES: IT - fixed proton
- 6,7-dihydro-5-oxo-12-epi-leukotriene B + ATP(4-) + coenzyme A(4-) ⇌ 5-oxo-12(S)-hydroxy-eicosa-8E,10E,14Z-trienoyl-CoA + AMP(2-) + diphosphate(3-) in the endoplasmic reticulum. RE3345 (EC 6.2.1.3), encoded by HGNC:10996 or HGNC:16496 or HGNC:16526 or HGNC:3569 or HGNC:3570 or HGNC:3571. NOTES: IT - fixed proton
- 10,11-dihydro-12-epi-leukotriene B4 + ATP(4-) + coenzyme A(4-) ⇌ 10,11-dihydro-LTB4-CoA + AMP(2-) + diphosphate(3-) in the endoplasmic reticulum. RE3446 (EC 6.2.1.3), encoded by HGNC:10996 or HGNC:16496 or HGNC:16526 or HGNC:3569 or HGNC:3570 or HGNC:3571. NOTES: IT - fixed proton
- ATP(4-) + coenzyme A(4-) + 20-hydroxy-20-oxoleukotriene B4(2-) ⇌ 20-CoA-20-oxo-leukotriene B4 + AMP(2-) + diphosphate(3-) in the endoplasmic reticulum. RE3562 (EC 6.2.1.3), encoded by HGNC:10996 or HGNC:16496 or HGNC:16526 or HGNC:3569 or HGNC:3570 or HGNC:3571. NOTES: IT - fixed proton
- CE5352 r + NADP(3-) ⇌ 6,7-dihydro-5-oxo-leukotriene B4 + H+ + NADPH(4-) in the endoplasmic reticulum. RE3310 (EC 1.14.14.1), no gene assigned.
- arachidonate + H+ + NADPH(4-) + dioxygen → 12 hydroxy arachidonic acid + H2O + NADP(3-) in the endoplasmic reticulum. cytochrome P450 4B1 (EC 1.14.14.1), encoded by HGNC:2644 and HGNC:9208 or HGNC:18857 and HGNC:9208. NOTES: _12 hydroxylation of arachidonic acid NJ
- arachidonate + H+ + NADPH(4-) + dioxygen → H2O + NADP(3-) + 20-HETE(1-) in the endoplasmic reticulum. cytochrome p450 4F12/4F2, encoded by (HGNC:2615 and HGNC:9208) or (HGNC:2642 and HGNC:9208) or (HGNC:2646 and HGNC:9208). NOTES: omega hydroxylation of arachidonic acid NJ
- H+ + leukotriene B4(1-) + NADPH(4-) + dioxygen → H2O + 20-hydroxy-leukotriene B4(1-) + NADP(3-) in the endoplasmic reticulum. cytochrome p450 4F12/4F2, encoded by HGNC:2645 and HGNC:9208 or HGNC:18857 and HGNC:9208 or HGNC:2646 and HGNC:9208. NOTES: omega hydroxylation of leukotriene B4 - see CYP4F3 NJ
- 20-hydroxy-leukotriene B4(1-) + NADPH(4-) + 1.5 dioxygen → 2 H2O + 20-hydroxy-20-oxoleukotriene B4(2-) + NADP(3-) in the endoplasmic reticulum. cytochrome p450 leukotriene B4, no gene assigned. NOTES: further oxidation of omega hydroxy LTB4 (leukotriene B4) stoichiometry inferrered - explicity primary literature refs not found NJ
- 20-oxoleukotriene B4 + H2O + NAD(1-) ⇌ 2 H+ + 20-hydroxy-20-oxoleukotriene B4(2-) + NADH(2-) in the endoplasmic reticulum. RE3012 (EC 1.2.1.3), encoded by HGNC:403 or HGNC:405.
- H2O + H+ + 20-hydroxy-20-oxoleukotriene B4(2-) ⇌ 20-trihydroxy-leukotriene-B4 in the endoplasmic reticulum. RE3016, no gene assigned.
- 20-hydroxy-leukotriene B4(1-) + NAD(1-) ⇌ 20-oxoleukotriene B4 + H+ + NADH(2-) in the endoplasmic reticulum. RE3011 (EC 1.1.1.1), no gene assigned.
- 20-oxoleukotriene B4 + H2O ⇌ 20-dihydroxyleukotriene B4 in the endoplasmic reticulum. RE3017, no gene assigned.
- 20-dihydroxyleukotriene B4 + H+ + NADPH(4-) + dioxygen → 20-trihydroxy-leukotriene-B4 + H2O + NADP(3-) in the endoplasmic reticulum. RE3015 (EC 1.14.13.30), encoded by (HGNC:2615 and HGNC:9208) or (HGNC:2646 and HGNC:9208) or (HGNC:26820 and HGNC:9208).
- H+ + 20-hydroxy-leukotriene B4(1-) + NADPH(4-) + dioxygen → 20-dihydroxyleukotriene B4 + H2O + NADP(3-) in the endoplasmic reticulum. RE3014 (EC 1.14.13.30), encoded by (HGNC:2615 and HGNC:9208) or (HGNC:2646 and HGNC:9208) or (HGNC:26820 and HGNC:9208).
- arachidonate + H+ + NADPH(4-) + dioxygen → 18 hydroxy arachidonic acid + H2O + NADP(3-) in the endoplasmic reticulum. cytochrome p450 4F8, encoded by HGNC:2648. NOTES: w-2 hydroxylation of arachidonic acid -> 19R-Hydroxyprostaglandins NJ
- arachidonate + H+ + NADPH(4-) + 2 dioxygen → H2O + NADP(3-) + prostaglandin H2(1-) in the endoplasmic reticulum. Prostaglandin G/H synthase (EC 1.14.99.1), encoded by HGNC:9604 or HGNC:9605.
- prostaglandin H2(1-) ⇌ prostaglandin D2(1-) in the endoplasmic reticulum. Prostaglandin-H2 D-isomerase [Precursor] (EC 5.3.99.2), encoded by HGNC:17890 or HGNC:9592. NOTES: noted on RER, but also cytoplasmic structures NJ
- prostaglandin D2(1-) ⇌ prostaglandin J2 + H2O in the endoplasmic reticulum. RE2079, no gene assigned.
- prostaglandin J2 ⇌ delta12-Prostaglandin J2 in the endoplasmic reticulum. RE3421, no gene assigned.
- prostaglandin D2(1-) ⇌ delta12-Prostaglandin J2 + H2O in the endoplasmic reticulum. RE3524, no gene assigned.
- delta12-Prostaglandin J2 + glutathionate(1-) ⇌ S-(9-deoxy-delta9,12-PGD2)-glutathione in the endoplasmic reticulum. RE3534 (EC 2.5.1.18), encoded by HGNC:7061 or HGNC:7063 or HGNC:7064.
- prostaglandin J2 + glutathionate(1-) ⇌ S-(PGJ2)-glutathione in the endoplasmic reticulum. RE3533 (EC 2.5.1.18), encoded by HGNC:7061 or HGNC:7063 or HGNC:7064.
- prostaglandin D2(1-) + L-ascorbate ⇌ 9-deoxy-delta12-PGD2 + H2O + dehydroascorbide(1-) in the endoplasmic reticulum. RE3535, no gene assigned.
- 9-deoxy-delta12-PGD2 + glutathionate(1-) ⇌ S-(9-deoxy-delta12-PGD2)-glutathione in the endoplasmic reticulum. RE3532 (EC 2.5.1.18), encoded by HGNC:7061 or HGNC:7063 or HGNC:7064.
- prostaglandin H2(1-) ⇌ prostaglandin E2(1-) in the endoplasmic reticulum. Prostaglandin E synthase (EC 5.3.99.3), encoded by HGNC:17822 or HGNC:9599.
- prostaglandin H2(1-) ⇌ prostaglandin I2(1-) in the endoplasmic reticulum. Prostaglandin I2 synthase (EC 5.3.99.4), encoded by HGNC:9603.
- H2O + prostaglandin I2(1-) ⇌ 6-oxo-prostaglandin F1alpha in the endoplasmic reticulum. RE2958, no gene assigned.

Subsystem: Eicosanoid metabolism